A KEGG organism pathway
Organism: Ochrobactrum quorumnocens (Prokaryotes > Bacteria > Alphaproteobacteria > Ochrobactrum)
The steps and any description are KEGG's general ones. This genome's genes are matched to them by orthology.

Reactions:
* Catechol => 2-Hydroxymuconate semialdehyde. Catechol + Oxygen <=> 2-Hydroxymuconate semialdehyde (R00816, EC 1.13.11.2). Catalysed by catechol 2,3-dioxygenase: CES85_0910.
* 4-Methylcatechol => 2-Hydroxy-5-methyl-cis,cis-muconic semialdehyde. 4-Methylcatechol + Oxygen <=> 2-Hydroxy-5-methyl-cis,cis-muconic semialdehyde (R05295, EC 1.13.11.2). Catalysed by catechol 2,3-dioxygenase: CES85_0910.
* trans-Cinnamate => cis-3-(3-Carboxyethenyl)-3,5-cyclohexadiene-1,2-diol. trans-Cinnamate + Oxygen + NADH + H+ <=> cis-3-(3-Carboxyethenyl)-3,5-cyclohexadiene-1,2-diol + NAD+ (R06783, EC 1.14.12.19). Catalysed by 3-phenylpropionate/trans-cinnamate dioxygenase ferredoxin reductase component: thcD (CES85_4051), fdr (CES85_5687).
* 2-Carboxy-2,5-dihydro-5-oxofuran-2-acetate => 2-Oxo-2,3-dihydrofuran-5-acetate. 2-Carboxy-2,5-dihydro-5-oxofuran-2-acetate <=> 2-Oxo-2,3-dihydrofuran-5-acetate + CO2 (R03470, EC 4.1.1.44). Catalysed by 4-carboxymuconolactone decarboxylase: CES85_3509.
* 2,3-Dihydroxytoluene => 2-Hydroxy-6-keto-2,4-heptadienoate. 2,3-Dihydroxytoluene + Oxygen <=> 2-Hydroxy-6-keto-2,4-heptadienoate (R04089, EC 1.13.11.2). Catalysed by catechol 2,3-dioxygenase: CES85_0910.
* Phenol => 4-Hydroxybenzoate. 4-Hydroxybenzoate <=> Phenol + CO2 (R01238, EC 4.1.1.61). Catalysed by flavin prenyltransferase: CES85_3464, CES85_3658, CES85_5149.
* epsilon-Caprolactone => 6-Hydroxyhexanoic acid. epsilon-Caprolactone + H2O <=> 6-Hydroxyhexanoic acid (R03751, EC 3.1.1.17, 3.1.1.83). Catalysed by gluconolactonase: CES85_4016; epsilon-lactone hydrolase: CES85_2307.
* 3-Vinylcatechol => 2-Hydroxy-6-oxoocta-2,4,7-trienoate. 3-Vinylcatechol + Oxygen <=> 2-Hydroxy-6-oxoocta-2,4,7-trienoate (R05404, EC 1.13.11.2). Catalysed by catechol 2,3-dioxygenase: CES85_0910.
* (4R,7R)-4-Isopropenyl-7-methyl-2-oxo-oxepanone => (3R)-6-Hydroxy-3-isopropenyl-heptanoate. (4R,7R)-4-Isopropenyl-7-methyl-2-oxo-oxepanone + H2O <=> (3R)-6-Hydroxy-3-isopropenyl-heptanoate (R06390, EC 3.1.1.83). Catalysed by epsilon-lactone hydrolase: CES85_2307.
* Phenylpropanoate => cis-3-(Carboxy-ethyl)-3,5-cyclo-hexadiene-1,2-diol. Phenylpropanoate + Oxygen + NADH + H+ <=> cis-3-(Carboxy-ethyl)-3,5-cyclo-hexadiene-1,2-diol + NAD+ (R06782, EC 1.14.12.19). Catalysed by 3-phenylpropionate/trans-cinnamate dioxygenase ferredoxin reductase component: thcD, fdr.
* 1-Hydroxymethylnaphthalene => 1-Naphthaldehyde. 1-Hydroxymethylnaphthalene + NAD+ <=> 1-Naphthaldehyde + NADH + H+ (R06917, EC 1.1.1.1). Catalysed by S-(hydroxymethyl)glutathione dehydrogenase / alcohol dehydrogenase: CES85_0147; alcohol dehydrogenase, propanol-preferring: CES85_0226.
* (2-Naphthyl)methanol => 2-Naphthaldehyde. (2-Naphthyl)methanol + NAD+ <=> 2-Naphthaldehyde + NADH + H+ (R06927, EC 1.1.1.1). Catalysed by S-(hydroxymethyl)glutathione dehydrogenase / alcohol dehydrogenase: CES85_0147; alcohol dehydrogenase, propanol-preferring: CES85_0226.

Name of this pathway: Degradation of aromatic compounds - Ochrobactrum quorumnocens
KEGG pathway och01220
Class: Pathway map
